KBase model GCF_000265365.1: D-Glutamine and D-glutamate metabolism
Organism: Alistipes finegoldii DSM 17242
3 reactions and 3 genes.
The model file names no subsystems; reactions are grouped by the subsystem or pathway that their identifiers have in BiGG, VMH, KEGG or MetaCyc, so a group may be only a fragment of its pathway.

reaction | equation | compartment | EC | gene rule | PMID
UDP-N-acetylmuramate:L-alanine ligase (ADP-forming) | ATP + L-Alanine + UDP-MurNAc → ADP + Phosphate + H+ + UDP-N-acetylmuramoyl-L-alanine | cytosol | 6.3.2.8 | ALFI_RS08015 | -
UDP-N-acetylmuramoyl-L-alanine:D-glutamate ligase(ADP-forming) | ATP + D-Glutamate + UDP-N-acetylmuramoyl-L-alanine → ADP + Phosphate + H+ + UDP-N-acetylmuramoyl-L-alanyl-D-glutamate | cytosol | 6.3.2.9 | ALFI_RS07060 | -
glutamate racemase | L-Glutamate ⇌ D-Glutamate | cytosol | 5.1.1.3 | ALFI_RS14055 | -

Genes: ALFI_RS08015, ALFI_RS07060, ALFI_RS14055